Cardiolipin Biosynthesis CL(i-13:0/i-22:0/a-15:0/i-21:0) (SMP0060229, PW061179)

Organism: Homo sapiens
Category: Disease

Description
Cardiolipin (CL) is an important component of the inner mitochondrial membrane where it constitutes about 20% of the total lipid composition. It is essential for the optimal function of numerous enzymes that are involved in mitochondrial energy metabolism. (Wikipedia) Cardiolipin biosynthesis occurs mainly in the mitochondria, but there also exists an alternative synthesis route for CDP-diacylglycerol that takes place in the endoplasmic reticulum. This second route may supplement this pathway. All membrane-localized enzymes are coloured dark green in the image. First, dihydroxyacetone phosphate (or glycerone phosphate) from glycolysis is used by the cytosolic enzyme glycerol-3-phosphate dehydrogenase [NAD(+)] to synthesize sn-glycerol 3-phosphate. Second, the mitochondrial outer membrane enzyme glycerol-3-phosphate acyltransferase esterifies an acyl-group to the sn-1 position of sn-glycerol 3-phosphate to form 1-acyl-sn-glycerol 3-phosphate (lysophosphatidic acid or LPA). Third, the enzyme 1-acyl-sn-glycerol-3-phosphate acyltransferase converts LPA into phosphatidic acid (PA or 1,2-diacyl-sn-glycerol 3-phosphate) by esterifying an acyl-group to the sn-2 position of the glycerol backbone. PA is then transferred to the inner mitochondrial membrane to continue cardiolipin synthesis. Fourth, magnesium-dependent phosphatidate cytidylyltransferase catalyzes the conversion of PA into CDP-diacylglycerol. Fifth, CDP-diacylglycerol--glycerol-3-phosphate 3-phosphatidyltransferase synthesizes phosphatidylglycerophosphate (PGP). Sixth, phosphatidylglycerophosphatase and protein-tyrosine phosphatase dephosphorylates PGP to form phosphatidylglycerol (PG). Last, cardiolipin synthase catalyzes the synthesis of cardiolipin by transferring a phosphatidyl group from a second CDP-diacylglycerol to PG. It requires a divalent metal cation cofactor. Newly synthesized cardiolipins undergo remodeling, a process carried out by the enzyme tafazzin. A mutated tafazzin gene disrupts this post-synthetic remodeling and causes Barth syndrome (BTHS), an X-linked human disease (PMID: 16973164). BTHS patients seem to lack acyl specificity and consequently, many potential cardiolipin species can exist (PMID: 16226238).

Reactions and transport
1. NADH + Dihydroxyacetone phosphate + Hydrogen Ion => NAD + Glycerol 3-phosphate; enzyme: Glycerol-3-phosphate dehydrogenase [NAD(+)], cytoplasmic (GPD1)
2. Isotridecanoyl-CoA + Glycerol 3-phosphate => Coenzyme A + LPA(i-13:0/0:0); enzyme: Glycerol-3-phosphate acyltransferase 1, mitochondrial (GPAM)
3. LPA(i-13:0/0:0) + Isodocosanoyl-CoA => Coenzyme A + PA(i-13:0/i-22:0); enzyme: 1-acyl-sn-glycerol-3-phosphate acyltransferase epsilon (AGPAT5)
4. Cytidine triphosphate + PA(i-13:0/i-22:0) => CDP-DG(i-13:0/i-22:0) + Pyrophosphate; enzyme: Phosphatidate cytidylyltransferase 2 (CDS2); EC 2.7.7.41
5. CDP-DG(i-13:0/i-22:0) + Glycerol 3-phosphate => Cytidine monophosphate + PGP(i-13:0/i-22:0); enzyme: CDP-diacylglycerol--glycerol-3-phosphate 3-phosphatidyltransferase, mitochondrial (PGS1); EC 2.7.8.5
6. Water + PGP(i-13:0/i-22:0) => PG(i-13:0/i-22:0) + Phosphate; enzyme: Phosphatidylglycerophosphatase and protein-tyrosine phosphatase 1 (PTPMT1)
7. CDP-DG(a-15:0/i-21:0) + PG(i-13:0/i-22:0) => CL(i-13:0/i-22:0/a-15:0/i-21:0) + Cytidine monophosphate; enzyme: Cardiolipin synthase (CRLS1)

Linked pathways
Glycolysis via Dihydroxyacetone phosphate

Proteins
Phosphatidate cytidylyltransferase 2 (CDS2, O95674); Cardiolipin synthase (CRLS1, Q9UJA2); CDP-diacylglycerol--glycerol-3-phosphate 3-phosphatidyltransferase, mitochondrial (PGS1, Q32NB8); Glycerol-3-phosphate acyltransferase 1, mitochondrial (GPAM, Q9HCL2); Glycerol-3-phosphate dehydrogenase [NAD(+)], cytoplasmic (GPD1, P21695); Phosphatidylglycerophosphatase and protein-tyrosine phosphatase 1 (PTPMT1, Q8WUK0); 1-acyl-sn-glycerol-3-phosphate acyltransferase epsilon (AGPAT5, Q9NUQ2)

Metabolites
CDP-DG(a-15:0/i-21:0); CDP-DG(i-13:0/i-22:0); CL(i-13:0/i-22:0/a-15:0/i-21:0); Coenzyme A; Cytidine monophosphate; Cytidine triphosphate; Dihydroxyacetone phosphate; Glycerol 3-phosphate; Hydrogen Ion; Isodocosanoyl-CoA; Isotridecanoyl-CoA; LPA(i-13:0/0:0); NAD; NADH; PA(i-13:0/i-22:0); PG(i-13:0/i-22:0); PGP(i-13:0/i-22:0); Phosphate; Pyrophosphate; Water

References
PMID 16678169, PMID 21173190, PMID 22409430, PMID 18238778, PMID 16460752, PMID 24549054, PMID 7772607, PMID 14702039, PMID 17974005